One subsystem of A498_Zielinski_2017_core (PhysiCelldFBA/dfba_sbml_models), a genome-scale metabolic model of Homo sapiens: 4 reactions and 4 genes.
The model file names no subsystems; reactions are grouped by the subsystem or pathway that their identifiers have in BiGG, VMH, KEGG or MetaCyc, so a group may be only a fragment of its pathway.

1. 4-Hydroxyphenylpyruvate:oxygen oxidoreductase, EC 1.13.11.27
   3-(4-Hydroxyphenyl)pyruvate + O2 -> CO2 + Homogentisate  (cytosol)
   Genes: HPD

2. Homogentisate:oxygen 1,2-oxidoreductase (decyclizing), EC 1.13.11.5
   Homogentisate + O2 -> 4-Maleylacetoacetate + H+  (cytosol)
   Genes: HGD

3. maleylacetoacetate isomerase, EC 5.2.1.2
   4-Maleylacetoacetate -> 4-Fumarylacetoacetate  (cytosol)
   Genes: GSTZ1 or GSTZ1 or GSTZ1

4. fumarylacetoacetase, EC 3.7.1.2
   4-Fumarylacetoacetate + H2O -> Acetoacetate + Fumarate + H+  (cytosol)
   Genes: FAH

Genes: HPD, FAH, HGD, GSTZ1

Subsystem: Tyrosine metabolism